One subsystem of Genome-scale model of Yarrowia lipolytica W29 (yhong075-sketch/iyali26_gem), a genome-scale metabolic model of Yarrowia lipolytica: 86 reactions and 58 genes.

1. 3',5'-cyclic-nucleotide phosphodiesterase, EC 3.1.4.17, 3.1.4.35
   H2O + 3',5'-cyclic dAMP => dAMP  (cytoplasm)
   Genes: COBRAProtein38 [YALI1A07575g]
   Rhea 16957, 16958; KEGG R01234; MetaNetX MNXR189614

2. 5'-nucleotidase (dAMP), EC 3.1.3.5, 3.1.3.2, 3.1.3.31, 3.1.3.89
   H2O + dAMP => phosphate + 2'-deoxyadenosine  (cytoplasm)
   Genes: COBRAProtein871 [YALI1A07887g] or YALI1_C27229g [YALI1C27229g]
   Rhea 29371, 29372; KEGG R02088; MetaNetX MNXR102036

3. purine-nucleoside phosphorylase (deoxyadenosine), EC 2.4.2.1
   phosphate + 2'-deoxyadenosine <=> adenine + 2-deoxy-D-ribofuranose 1-phosphate  (cytoplasm)
   Genes: YALI1_F37714g [YALI1F37714g]
   Rhea 27742, 27743; KEGG R02557; MetaNetX MNXR146171

4. adenine phosphoribosyltransferase, EC 2.4.2.7
   adenine + PRPP + 5 H+_p+1 => AMP + diphosphate  (cytoplasm)
   Genes: COBRAProtein102 [YALI1D07451g]
   MetaNetX MNXR152886

5. purine-nucleoside phosphorylase (adenosine), EC 2.4.2.1
   phosphate + adenosine <=> adenine + alpha-D-ribose 1-phosphate  (cytoplasm)
   Genes: YALI1_F37714g [YALI1F37714g]
   Rhea 27642, 27643; KEGG R01561; MetaNetX MNXR133777

6. phosphopentomutase, EC 5.4.2.2
   alpha-D-ribose 1-phosphate <=> ribose-5-phosphate  (cytoplasm)
   Genes: YALI1_E02832g [YALI1E02832g] or YALI1_E02616g [YALI1E02616g]
   Rhea 27658, 27659; KEGG R02749; MetaNetX MNXR146101

7. phosphoribosylpyrophosphate synthetase, EC 2.7.6.1
   ATP + ribose-5-phosphate => 5 H+_p+1 + AMP + PRPP  (cytoplasm)
   Genes: (YALI1_B01428g [YALI1B01428g] and COBRAProtein579 [YALI1E38308g]) or (YALI1_B01428g [YALI1B01428g] and YALI1_F32363g [YALI1F32363g])
   Rhea 15609, 15610; KEGG R01049; MetaNetX MNXR189826

8. 5'-phosphoribosylformyl glycinamidine synthetase, EC 6.3.5.3
   H2O + L-glutamine + ATP + 5'-phosphoribosyl-N-formylglycineamide + H+_p+1 => phosphate + L-glutamate + ADP + 5'-phosphoribosyl-N-formylglycineamidine  (cytoplasm)
   Genes: YALI1_F37559g [YALI1F37559g]
   Rhea 17129, 17130; KEGG R04463; MetaNetX MNXR165854

9. phopshoribosylaminoimidazole synthetase, EC 6.3.3.1, 6.3.4.13
   ATP + 5'-phosphoribosyl-N-formylglycineamidine => phosphate + ADP + 5'-phosphoribosyl-5-aminoimidazole  (cytoplasm)
   Genes: COBRAProtein556 [YALI1F27904g]
   Rhea 23032, 23033; KEGG R04208; MetaNetX MNXR108734

10. phosphoribosylaminoimidazole-carboxylase, EC 4.1.1.21
   H2O + CO2 + ATP + 5'-phosphoribosyl-5-aminoimidazole => 2 H+_p+1 + phosphate + ADP + phosphoribosyl-carboxy-aminoimidazole  (cytoplasm)
   Genes: YALI1_B30090g [YALI1B30090g]
   Rhea 10792, 10793; KEGG R04209; MetaNetX MNXR108735

11. adenosylmethionine-8-amino-7-oxononanoate transaminase, EC 2.6.1.62
   8-amino-7-oxononanoate + S-adenosyl-L-methionine <=> 7,8-diaminononanoate + S-adenosyl-4-methylthio-2-oxobutanoate + H+_p+1  (cytoplasm)
   Genes: YALI1_E25585g [YALI1E25585g] or COBRAProtein108 [YALI1A08546g] or YALI1_C07360g [YALI1C07360g]
   MetaNetX MNXR152974

12. adenylosuccinate lyase (AICAR), EC 4.3.2.2
   5'-phosphoribosyl-4-(N-succinocarboxamide)-5-aminoimidazole + 2 H+_p+1 => AICAR + fumarate  (cytoplasm)
   Genes: YALI1_B22614g [YALI1B22614g]
   Rhea 23920, 23921; KEGG R04559; MetaNetX MNXR189171

13. phosphoribosylaminoimidazolecarboxamide formyltransferase, EC 2.1.2.3
   AICAR + 10-formyl-THF + 2 H+_p+1 <=> THF + phosphoribosyl-formamido-carboxamide  (cytoplasm)
   Genes: YALI1_D32209g [YALI1D32209g]
   Rhea 22192, 22193; KEGG R04560; MetaNetX MNXR190625

14. inosine monophosphate cyclohydrolase, EC 3.5.4.10
   phosphoribosyl-formamido-carboxamide + 2 H+_p+1 <=> H2O + IMP  (cytoplasm)
   Genes: YALI1_D32209g [YALI1D32209g]

15. 5'-nucleotidase (IMP), EC 3.1.3.5, 3.1.3.99
   H2O + IMP => phosphate + inosine  (cytoplasm)
   Genes: COBRAProtein58 [YALI1E14709g]
   Rhea 27718, 27719; KEGG R01126; MetaNetX MNXR188527

16. inosine phosphorylase, EC 2.4.2.1
   phosphate + inosine <=> hypoxanthine + alpha-D-ribose 1-phosphate  (cytoplasm)
   Genes: YALI1_F37714g [YALI1F37714g]
   Rhea 27646, 27647; KEGG R01863; MetaNetX MNXR132656

17. hypoxanthine phosphoribosyltransferase (Hypoxanthine), EC 2.4.2.8
   PRPP + hypoxanthine + 5 H+_p+1 => IMP + diphosphate  (cytoplasm)
   Genes: YALI1_E19958g [YALI1E19958g]
   Rhea 17973, 17974; KEGG R01132; MetaNetX MNXR145269

18. adenylosuccinate synthase, EC 6.3.4.4
   IMP + GTP + L-aspartate => 4 H+_p+1 + phosphate + adenylo-succinate + GDP  (cytoplasm)
   Genes: COBRAProtein115 [YALI1E34269g]
   Rhea 15753, 15754; KEGG R01135; MetaNetX MNXR192666

19. adenylosuccinate lyase, EC 4.3.2.2
   adenylo-succinate + 4 H+_p+1 <=> AMP + fumarate  (cytoplasm)
   Genes: YALI1_B22614g [YALI1B22614g]
   Rhea 23920, 23921; KEGG R04559; MetaNetX MNXR189171

20. Ap4A hydrolase, EC 3.6.1.41
   H2O + P(1),P(4)-bis(5'-adenosyl) tetraphosphate + 4 H+_p+1 <=> 2 ADP  (cytoplasm)
   Genes: COBRAProtein172 [YALI1E38749g]
   Rhea 24252, 24253; KEGG R00125; MetaNetX MNXR190680

21. ATP adenylyltransferase
   H+_p+1 + ADP + GTP => phosphate + P1-(5'-adenosyl),P4-(5'-guanosyl) tetraphosphate  (cytoplasm)
   Genes: YALI1_F37916g [YALI1F37916g]
   MetaNetX MNXR136085

22. glycinamide ribotide transformylase, EC 2.1.2.2
   10-formyl-THF + 5-phospho-ribosyl-glycineamide + H+_p+1 => 5'-phosphoribosyl-N-formylglycineamide + THF  (cytoplasm)
   Genes: YALI1_D03865g [YALI1D03865g]

23. GMP synthase, EC 6.3.5.2
   H2O + L-glutamine + ATP + xanthosine-5-phosphate + 2 H+_p+1 => L-glutamate + AMP + GMP + diphosphate  (cytoplasm)
   Genes: COBRAProtein396 [YALI1B21070g]
   MetaNetX MNXR180538

24. guanylate kinase, EC 2.7.4.8
   GMP + ATP <=> ADP + GDP  (cytoplasm)
   Genes: YALI1_C23511g [YALI1C23511g]
   Rhea 20780, 20781; KEGG R00332; MetaNetX MNXR188119

25. guanylate kinase (GMP:dATP), EC 2.7.4.8
   GMP + dATP <=> GDP + dADP  (cytoplasm)
   Genes: YALI1_C23511g [YALI1C23511g]
   MetaNetX MNXR188121

26. nucleoside diphosphate kinase, EC 2.7.4.6
   ATP + dADP <=> ADP + dATP  (cytoplasm)
   Genes: YALI1_F12874g [YALI1F12874g]
   Rhea 27674, 27675; KEGG R01137; MetaNetX MNXR101940

27. deoxyadenylate kinase, EC 2.7.4.3, 2.7.4.13, 2.7.4.4, 2.7.4.11
   dAMP + ATP <=> ADP + dADP  (cytoplasm)
   Genes: YALI1_F12969g [YALI1F12969g] or YALI1_B29895g [YALI1B29895g]
   Rhea 23100, 23101; KEGG R01547; MetaNetX MNXR96117

28. 5'-nucleotidase (GMP), EC 3.1.3.5, 3.1.3.-, 3.1.3.2
   H2O + GMP => phosphate + guanosine  (cytoplasm)
   Genes: COBRAProtein871 [YALI1A07887g] or YALI1_C27229g [YALI1C27229g]
   Rhea 27714, 27715; KEGG R01227; MetaNetX MNXR188143

29. gnnuc, EC 3.2.2.1, 3.2.2.8
   guanosine + H2O => D-ribose + guanine  (cytoplasm)
   Genes: YALI1_F05220g [YALI1F05220g]
   Rhea 30771, 30772; KEGG R01677; MetaNetX MNXR145108

30. guanine deaminase, EC 3.5.4.3
   H2O + guanine => ammonium + 9H-xanthine  (cytoplasm)
   Genes: COBRAProtein408 [YALI1E30496g]
   Rhea 14665, 14666; KEGG R01676; MetaNetX MNXR145141

31. purine-nucleoside phosphorylase (xanthosine), EC 2.4.2.1
   phosphate + xanthosine <=> 9H-xanthine + alpha-D-ribose 1-phosphate  (cytoplasm)
   Genes: YALI1_F37714g [YALI1F37714g]
   Rhea 27638, 27639; KEGG R02297; MetaNetX MNXR188726

32. xanthine phosphoribosyltransferase, EC 2.4.2.8, 2.4.2.22
   PRPP + 9H-xanthine + 3 H+_p+1 => diphosphate + xanthosine-5-phosphate  (cytoplasm)
   Genes: YALI1_E19958g [YALI1E19958g]
   Rhea 10800, 10801; KEGG R02142; MetaNetX MNXR189022

33. 5'-nucleotidase (XMP), EC 3.1.3.5
   H2O + xanthosine-5-phosphate + 2 H+_p+1 => phosphate + xanthosine  (cytoplasm)
   Genes: COBRAProtein871 [YALI1A07887g] or YALI1_C27229g [YALI1C27229g]
   Rhea 28530, 28531; KEGG R02719; MetaNetX MNXR188525

34. xanthine dehydrogenase, EC 1.17.1.4, 1.1.1.204
   H2O + NAD + 9H-xanthine => NADH + urate  (cytoplasm)
   Genes: COBRAProtein973 [YALI1A06640g]
   Rhea 16669, 16670; KEGG R02103; MetaNetX MNXR146739

35. urate oxidase, EC 1.7.3.3
   H2O + oxygen + urate => hydrogen peroxide + 5-hydroxyisourate  (cytoplasm)
   Genes: YALI1_F12895g [YALI1F12895g]
   Rhea 21368, 21369; KEGG R02106; MetaNetX MNXR146721

36. hydroxyisourate hydrolase, EC 3.5.2.17
   H2O + 5-hydroxyisourate => OHCU  (cytoplasm)
   Genes: YALI1_F29836g [YALI1F29836g]
   Rhea 23736, 23737; KEGG R06601; MetaNetX MNXR100652

37. OHCU decarboxylase, EC 4.1.1.97, 4.1.1.-
   OHCU <=> CO2 + allantoin  (cytoplasm)
   Genes: COBRAProtein976 [YALI1A01577g]
   MetaNetX MNXR96142

38. allantoinase, EC 3.5.2.5
   H2O + allantoin <=> allantoate  (cytoplasm)
   Genes: YALI1_F30479g [YALI1F30479g]
   Rhea 17029, 17030; KEGG R02425; MetaNetX MNXR107498

39. allantoate amidinohydrolase, EC 3.5.3.4
   H2O + allantoate <=> urea + ureidoglycolic acid  (cytoplasm)
   Genes: YALI1_D22906g [YALI1D22906g]
   MetaNetX MNXR154589

40. ureidoglycolate hydrolase, EC 3.5.3.19, 4.3.2.3
   ureidoglycolic acid => glyoxylate + urea  (cytoplasm)
   Genes: YALI1_F09856g [YALI1F09856g]
   Rhea 19809, 19810; KEGG R00469; MetaNetX MNXR105091

41. guanosine phosphorylase, EC 2.4.2.1
   phosphate + guanosine <=> guanine + alpha-D-ribose 1-phosphate  (cytoplasm)
   Genes: YALI1_F37714g [YALI1F37714g]
   Rhea 13233, 13234; KEGG R02147; MetaNetX MNXR146175

42. guanine phosphoribosyltransferase, EC 2.4.2.7, 2.4.2.-, 2.4.2.8, 2.4.2.22
   PRPP + guanine + 5 H+_p+1 => GMP + diphosphate  (cytoplasm)
   Genes: YALI1_E19958g [YALI1E19958g]
   Rhea 25424, 25425; KEGG R01229; MetaNetX MNXR145113

43. purine-nucleoside phosphorylase (deoxyguanosine), EC 2.4.2.1
   phosphate + 2'-deoxyguanosine <=> 2-deoxy-D-ribofuranose 1-phosphate + guanine  (cytoplasm)
   Genes: YALI1_F37714g [YALI1F37714g]
   Rhea 27738, 27739; KEGG R01969; MetaNetX MNXR146176

44. purine-nucleoside phosphorylase (deoxyinosine), EC 2.4.2.1
   phosphate + 2'-deoxyinosine <=> 2-deoxy-D-ribofuranose 1-phosphate + hypoxanthine  (cytoplasm)
   Genes: YALI1_F37714g [YALI1F37714g]
   Rhea 27750, 27751; KEGG R02748; MetaNetX MNXR146182

45. nucleoside diphosphate kinase, EC 2.7.4.6
   ATP + dIDP <=> ADP + dITP + H+_p+1  (cytoplasm)
   Genes: YALI1_F12874g [YALI1F12874g]
   MetaNetX MNXR180517

46. phosphoribosyl amino imidazolesuccinocarbozamide synthetase
   ATP + L-aspartate + phosphoribosyl-carboxy-aminoimidazole <=> H+_p+1 + phosphate + ADP + 5'-phosphoribosyl-4-(N-succinocarboxamide)-5-aminoimidazole  (cytoplasm)
   Genes: COBRAProtein574 [YALI1E39221g]

47. phosphoribosylpyrophosphate amidotransferase, EC 2.4.2.14
   H2O + L-glutamine + PRPP + 4 H+_p+1 => L-glutamate + diphosphate + 5-phosphoribosylamine  (cytoplasm)
   Genes: YALI1_B20153g [YALI1B20153g]
   Rhea 14905, 14906; KEGG R01072; MetaNetX MNXR188137

48. phosphoribosylglycinamidine synthetase, EC 6.3.4.13, 6.3.3.1
   ATP + L-glycine + 5-phosphoribosylamine => phosphate + ADP + 5-phospho-ribosyl-glycineamide  (cytoplasm)
   Genes: COBRAProtein556 [YALI1F27904g]
   Rhea 17453, 17454; KEGG R04144; MetaNetX MNXR188698

49. glycinamide ribonucleotide transformylase, EC 2.1.2.-, 4.1.1.21
   formate + ATP + 5-phospho-ribosyl-glycineamide => phosphate + ADP + 5'-phosphoribosyl-N-formylglycineamide + H+_p+1  (cytoplasm)
   Genes: YALI1_B30090g [YALI1B30090g]
   Rhea 24829, 24830; KEGG R06974; MetaNetX MNXR166374

50. ADP-ribose ribophosphohydrolase, EC 3.6.1.13, 3.6.1.-, 3.6.1.21, 3.6.1.53
   H2O + ADP-ribose + 2 H+_p+1 => AMP + ribose-5-phosphate  (cytoplasm)
   Genes: YALI1_F33579g [YALI1F33579g]
   Rhea 10412, 10413; KEGG R01054; MetaNetX MNXR152012

51. 2'-Deoxyinosine-5'-triphosphate pyrophosphohydrolase, EC 3.6.1.19, 3.6.1.66
   H2O + dITP => H+_p+1 + diphosphate + 2'-deoxyinosine-5-phosphate  (cytoplasm)
   Genes: COBRAProtein966 [YALI1B29883g]
   Rhea 28342, 28343; KEGG R03531; MetaNetX MNXR145805

52. IMP dehydrogenase, EC 1.1.1.205
   H2O + IMP + NAD => 2 H+_p+1 + NADH + xanthosine-5-phosphate  (cytoplasm)
   Genes: YALI1_D27148g [YALI1D27148g]
   Rhea 11708, 11709; KEGG R01130; MetaNetX MNXR188253

53. 3',5'-cyclic-nucleotide phosphodiesterase, EC 3.1.4.17, 3.1.4.35
   H2O + 3',5'-cyclic IMP => IMP  (cytoplasm)
   Genes: COBRAProtein38 [YALI1A07575g]
   Rhea 16957, 16958; KEGG R01234; MetaNetX MNXR189614

54. 3',5'-cyclic-nucleotide phosphodiesterase, EC 3.1.4.17, 3.1.4.35
   H2O + 3',5'-cyclic CMP => CMP  (cytoplasm)
   Genes: COBRAProtein38 [YALI1A07575g]
   Rhea 16957, 16958; KEGG R01234; MetaNetX MNXR189614

55. adenosine monophosphate deaminase, EC 3.5.4.6, 3.5.4.17
   H2O + AMP => ammonium + IMP  (cytoplasm)
   Genes: COBRAProtein104 [YALI1E14316g]
   Rhea 14777, 14778; KEGG R00181; MetaNetX MNXR190279

56. adenylate cyclase, EC 4.6.1.1
   ATP => 3',5'-cyclic AMP + diphosphate  (cytoplasm)
   Genes: YALI1_B24424g [YALI1B24424g]
   Rhea 15389, 15390; KEGG R00089; MetaNetX MNXR95444

57. 3',5'-cyclic-nucleotide phosphodiesterase, EC 3.1.4.17, 3.1.4.35
   H2O + 3',5'-cyclic AMP => AMP  (cytoplasm)
   Genes: YALI1_E38561g [YALI1E38561g] or COBRAProtein38 [YALI1A07575g]
   Rhea 16957, 16958; KEGG R01234; MetaNetX MNXR189614

58. adenylate kinase, EC 2.7.4.3
   AMP + ATP <=> 2 ADP  (cytoplasm)
   Genes: COBRAProtein112 [YALI1B01136g] or YALI1_B29895g [YALI1B29895g]
   Rhea 12973, 12974; KEGG R00127; MetaNetX MNXR95450

59. adenylate kinase, EC 2.7.4.10
   ATP + AMP <=> 2 ADP  (mitochondria)
   Genes: YALI1_F33951g [YALI1F33951g]
   Rhea 12973, 12974; KEGG R00127; MetaNetX MNXR95450

60. adenylate kinase (GTP), EC 2.7.4.10
   AMP + GTP <=> ADP + GDP  (mitochondria)
   Genes: YALI1_F33951g [YALI1F33951g]
   Rhea 29863, 29864; MetaNetX MNXR190581

61. ATP adenylyltransferase, EC 2.7.7.53
   ATP + ADP => 4 H+_p+1 + phosphate + P(1),P(4)-bis(5'-adenosyl) tetraphosphate  (cytoplasm)
   Genes: YALI1_F37916g [YALI1F37916g]
   Rhea 16577, 16578; KEGG R00126; MetaNetX MNXR190577

62. ATP adenylyltransferase, EC 2.7.7.53
   GTP + GDP => 4 H+_p+1 + phosphate + P(1),P(4)-bis(5'-guanosyl) tetraphosphate  (cytoplasm)
   Genes: YALI1_F37916g [YALI1F37916g]
   MetaNetX MNXR190720

63. NAD nucleosidase nuclear, EC 3.2.2.5
   H2O + NAD => 2 H+_p+1 + ADP-ribose + nicotinamide  (nucleus)
   Genes: YALI1_D26320g [YALI1D26320g] or YALI1_D02416g [YALI1D02416g] or YALI1_F15334g [YALI1F15334g]

64. nucleoside diphosphatase, EC 3.6.1.5
   H2O + ADP => phosphate + AMP  (cytoplasm)
   Genes: YALI1_C27061g [YALI1C27061g]

65. nucleoside diphosphatase, EC 3.6.1.5, 3.6.1.42, 3.6.1.6
   H2O + GDP => phosphate + GMP  (cytoplasm)
   Genes: YALI1_C27061g [YALI1C27061g] or YALI1_A01198g [YALI1A01198g]
   Rhea 22156, 22157; KEGG R00328; MetaNetX MNXR188495

66. nucleoside diphosphate kinase, EC 2.7.4.6
   ATP + GDP <=> ADP + GTP  (cytoplasm)
   Genes: YALI1_F12874g [YALI1F12874g]
   Rhea 27686, 27687; KEGG R00330; MetaNetX MNXR190718

67. nucleoside triphosphatase, EC 3.6.1.5
   H2O + GTP => phosphate + GDP  (cytoplasm)
   Genes: YALI1_C27061g [YALI1C27061g]
   MetaNetX MNXR137380

68. purine-nucleoside phosphorylase (adenosine), EC 2.4.2.1
   phosphate + adenosine <=> adenine + alpha-D-ribose 1-phosphate  (mitochondria)
   Genes: YALI1_F37714g [YALI1F37714g]
   Rhea 27642, 27643; KEGG R01561; MetaNetX MNXR133777

69. guanosine phosphorylase, EC 2.4.2.1
   phosphate + guanosine <=> alpha-D-ribose 1-phosphate + guanine  (mitochondria)
   Genes: YALI1_F37714g [YALI1F37714g]
   Rhea 13233, 13234; KEGG R02147; MetaNetX MNXR146175

70. ribonucleoside-triphosphate reductase (ATP), EC 1.17.4.2
   ATP + TRX1 => H2O + dATP + TRX1-disulphide  (cytoplasm)
   Genes: YALI1_F02309g [YALI1F02309g]

71. ribonucleoside-triphosphate reductase (GTP), EC 1.17.4.2
   GTP + TRX1 => H2O + TRX1-disulphide + dGTP  (cytoplasm)
   Genes: YALI1_F02309g [YALI1F02309g]

72. nucleoside diphosphate kinase, EC 2.7.4.6
   ATP + dGDP <=> ADP + dGTP  (cytoplasm)
   Genes: YALI1_F12874g [YALI1F12874g]
   Rhea 27690, 27691; KEGG R01857; MetaNetX MNXR96118

73. 2'-Deoxyguanosine 5'-triphosphate diphosphohydrolase, EC 3.6.1.19, 3.6.1.66
   H2O + dGTP => diphosphate + dGMP  (cytoplasm)
   Genes: COBRAProtein966 [YALI1B29883g]
   Rhea 28362, 28363; KEGG R01855; MetaNetX MNXR145803

74. deoxyguanylate kinase (dGMP:ATP), EC 2.7.4.8
   ATP + dGMP <=> ADP + dGDP  (cytoplasm)
   Genes: YALI1_C23511g [YALI1C23511g]
   Rhea 12697, 12698; KEGG R02090; MetaNetX MNXR153326

75. 5'-nucleotidase (dGMP), EC 3.1.3.5, 3.1.3.2, 3.1.3.31, 3.1.3.89
   H2O + dGMP => phosphate + 2'-deoxyguanosine  (cytoplasm)
   Genes: COBRAProtein871 [YALI1A07887g] or YALI1_C27229g [YALI1C27229g]
   Rhea 29379, 29380; KEGG R01968; MetaNetX MNXR145799

76. ribonucleotide reductase, EC 1.17.4.1
   ADP + TRX1 => H2O + dADP + TRX1-disulphide  (cytoplasm)
   Genes: YALI1_D04261g [YALI1D04261g] or YALI1_F39330g [YALI1F39330g] or YALI1_B05072g [YALI1B05072g]
   MetaNetX MNXR173948

77. ribonucleotide reductase, EC 1.17.4.1
   GDP + TRX1 => H2O + dGDP + TRX1-disulphide  (cytoplasm)
   Genes: YALI1_D04261g [YALI1D04261g] or YALI1_F39330g [YALI1F39330g] or YALI1_B05072g [YALI1B05072g]
   MetaNetX MNXR173948

78. 5'-nucleotidase (AMP), EC 3.1.3.5, 3.1.3.-, 3.1.3.1, 3.1.3.2
   H2O + AMP => phosphate + adenosine  (cytoplasm)
   Genes: COBRAProtein871 [YALI1A07887g] or YALI1_C27229g [YALI1C27229g]
   Rhea 29375, 29376; KEGG R00183; MetaNetX MNXR188533

79. adenosine kinase, EC 2.7.1.20
   ATP + adenosine => AMP + ADP  (cytoplasm)
   Genes: YALI1_F30754g [YALI1F30754g]
   Rhea 20824, 20825; KEGG R00185; MetaNetX MNXR190585

80. GTP diphosphohydrolase (diphosphate-forming);, EC 3.6.1.19, 3.6.1.66
   H2O + GTP => GMP + diphosphate  (cytoplasm)
   Genes: COBRAProtein966 [YALI1B29883g]
   Rhea 29391, 29392; KEGG R00426; MetaNetX MNXR188543

81. GTP diphosphate-lyase (cyclizing; 3',5'-cyclic-GMP-forming), EC 4.6.1.1
   GTP => 3',5'-cyclic GMP + diphosphate  (cytoplasm)
   Genes: YALI1_B24424g [YALI1B24424g]
   Rhea 13665, 13666; KEGG R00434; MetaNetX MNXR189648

82. 3',5'-cyclic-nucleotide phosphodiesterase, EC 3.1.4.17, 3.1.4.35
   H2O + 3',5'-cyclic GMP => GMP  (cytoplasm)
   Genes: COBRAProtein38 [YALI1A07575g]
   Rhea 16957, 16958; KEGG R01234; MetaNetX MNXR189614

83. nucleoside diphosphatase, EC 3.6.1.5
   H2O + IDP => phosphate + IMP  (cytoplasm)
   Genes: YALI1_C27061g [YALI1C27061g]

84. nucleoside diphosphate kinase, EC 2.7.4.6
   ATP + IDP <=> ADP + ITP  (cytoplasm)
   Genes: YALI1_F12874g [YALI1F12874g]
   Rhea 30347, 30348; KEGG R00722; MetaNetX MNXR189751

85. nucleoside triphosphatase, EC 3.6.1.5
   H2O + ITP => phosphate + IDP  (cytoplasm)
   Genes: YALI1_C27061g [YALI1C27061g]
   MetaNetX MNXR137380

86. Inosine 5'-triphosphate pyrophosphohydrolase, EC 3.6.1.19, 3.6.1.66
   H2O + ITP => IMP + diphosphate  (cytoplasm)
   Genes: COBRAProtein966 [YALI1B29883g]
   Rhea 29399, 29400; KEGG R00720; MetaNetX MNXR188549

Subsystem: Purine metabolism